EMBL GEMs Clostridium chauvoei JF4335: Transport
Organism: Clostridium chauvoei JF4335
71 reactions and 66 genes.
The model file names no subsystems; reactions are grouped by the subsystem or pathway that their identifiers have in BiGG, VMH, KEGG or MetaCyc, so a group may be only a fragment of its pathway.

reaction | equation | compartment | EC | gene rule | PMID
2 Phosphoglycolate transport inout via proton symport | H+ [extracellular space] + 2-Phosphoglycolate [extracellular space] <-> 2-Phosphoglycolate [cytosol] + H+ [cytosol] | several | - | - | -
3  AMP transport inout via proton symport | 3'-AMP [extracellular space] + H+ [extracellular space] <-> H+ [cytosol] + 3'-AMP [cytosol] | several | - | - | -
3  CMP transport in via proton symport | 3'-cmp [extracellular space] + H+ [extracellular space] <-> H+ [cytosol] + 3'-cmp [cytosol] | several | - | - | -
Guanosine 3  phsophate transport inout via proton symport | 3'-GMP [extracellular space] + H+ [extracellular space] <-> H+ [cytosol] + 3'-GMP [cytosol] | several | - | - | -
3  UMP transport in via proton symport | 3'-UMP [extracellular space] + H+ [extracellular space] <-> H+ [cytosol] + 3'-UMP [cytosol] | several | - | - | -
5 Methylthio D ribose transport inout via proton symport | 5-Methylthio-D-ribose [extracellular space] + H+ [extracellular space] <-> 5-Methylthio-D-ribose [cytosol] + H+ [cytosol] | several | - | - | -
4 aminobenzoate extracellular to cytosol | 4-Aminobenzoate [extracellular space] <-> 4-Aminobenzoate [cytosol] | several | - | - | -
Adenosine transport in via proton symport | Adenosine [extracellular space] + H+ [extracellular space] -> Adenosine [cytosol] + H+ [cytosol] | several | - | BTM20_RS00665 | -
L-arabinose transport via ABC system | ATP [cytosol] + H2O [cytosol] + L-Arabinose [extracellular space] -> ADP [cytosol] + L-Arabinose [cytosol] + H+ [cytosol] + Phosphate [cytosol] | several | 3.6.3.17 | BTM20_RS12275 | -
L-arabinose transport via proton symport | L-Arabinose [extracellular space] + H+ [extracellular space] <-> L-Arabinose [cytosol] + H+ [cytosol] | several | - | - | -
L aspartate reversible transport via proton symport | L-Aspartate [extracellular space] + H+ [extracellular space] <-> L-Aspartate [cytosol] + H+ [cytosol] | several | - | BTM20_RS07075 | -
Butanesulfonate transport via ABC system | ATP [cytosol] + H2O [cytosol] + Butanesulfonate [extracellular space] -> ADP [cytosol] + H+ [cytosol] + Phosphate [cytosol] + Butanesulfonate [cytosol] | several | - | - | -
Calcium efflux  via ABC system | ATP [cytosol] + Calcium [cytosol] + H2O [cytosol] -> ADP [cytosol] + H+ [cytosol] + Phosphate [cytosol] + Calcium [extracellular space] | several | 3.6.3, 3.6.3.8 | BTM20_RS05720 | -
Cadmium transport out via ABC system | ATP [cytosol] + Cadmium [cytosol] + H2O [cytosol] -> ADP [cytosol] + H+ [cytosol] + Phosphate [cytosol] + Cadmium [extracellular space] | several | 3.6.3.46 | BTM20_RS12700 | -
Cobalt transport via ABC system | ATP [cytosol] + H2O [cytosol] + Co2+ [extracellular space] -> ADP [cytosol] + Co2+ [cytosol] + H+ [cytosol] + Phosphate [cytosol] | several | - | (BTM20_RS09980 and WP_079481507.1) or (BTM20_RS01315 and BTM20_RS01325 and BTM20_RS01320) | -
COAt | Coenzyme A [extracellular space] <-> Coenzyme A [cytosol] | several | - | - | -
Copper export via ATPase | ATP [cytosol] + Cu2+ [cytosol] + H2O [cytosol] -> ADP [cytosol] + H+ [cytosol] + Phosphate [cytosol] + Cu2+ [extracellular space] | several | 3.6.3.4 | BTM20_RS04110 | -
Cytidine transport in via proton symport | Cytidine [extracellular space] + H+ [extracellular space] -> Cytidine [cytosol] + H+ [cytosol] | several | - | BTM20_RS00665 or BTM20_RS11125 | -
D-alanine transport via proton symport | D-Alanine [extracellular space] + H+ [extracellular space] <-> D-Alanine [cytosol] + H+ [cytosol] | several | - | BTM20_RS09060 | -
Dodecanoate transport via proton symport | Dodecanoate (n-C12:0) [periplasm] + H+ [periplasm] -> Dodecanoate (n-C12:0) [cytosol] + H+ [cytosol] | several | - | - | -
Dipeptide transport via ABC system  cgly | ATP [cytosol] + H2O [cytosol] + Cys-Gly [extracellular space] -> ADP [cytosol] + Cys-Gly [cytosol] + H+ [cytosol] + Phosphate [cytosol] | several | - | BTM20_RS08570 and BTM20_RS08575 and BTM20_RS08560 and BTM20_RS08580 | -
Iron (II) transport via ABC system | ATP [cytosol] + H2O [cytosol] + Fe2+ [extracellular space] -> ADP [cytosol] + Fe2+ [cytosol] + H+ [cytosol] + Phosphate [cytosol] | several | - | obgE or feoB or (BTM20_RS05645 and feoB) or (BTM20_RS06065 and feoB) | -
Folate transport via proton simport | H+ [extracellular space] + Folate [extracellular space] <-> H+ [cytosol] + Folate [cytosol] | several | - | - | -
D-galactose transport via ABC system | ATP [cytosol] + H2O [cytosol] + D-Galactose [extracellular space] -> ADP [cytosol] + D-Galactose [cytosol] + H+ [cytosol] + Phosphate [cytosol] | several | 3.6.3.17 | BTM20_RS08340 or (BTM20_RS08370 and mglC and mglA) | -
Galactitol transport via PEP:Pyr PTS | Phosphoenolpyruvate [cytosol] + Galactitol [extracellular space] -> Galactitol 1-phosphate [cytosol] + Pyruvate [cytosol] | several | - | - | -
D-galacturonate transport via proton symport, reversible | D-Galacturonate [extracellular space] + H+ [extracellular space] <-> D-Galacturonate [cytosol] + H+ [cytosol] | several | - | WP_079481672.1 | -
D-gluconate transport via proton symport, reversible | D-Gluconate [extracellular space] + H+ [extracellular space] <-> D-Gluconate [cytosol] + H+ [cytosol] | several | - | - | -
D-glucose transport via PEP:Pyr PTS | Phosphoenolpyruvate [cytosol] + D-Glucose [extracellular space] -> D-Glucose 6-phosphate [cytosol] + Pyruvate [cytosol] | several | - | (BTM20_RS01555 and BTM20_RS11860) or (BTM20_RS06945 and ptsP and ptsG) or (BTM20_RS01555 and BTM20_RS03895 and BTM20_RS11860) | -
D-glucuronate transport via proton symport, reversible | D-Glucuronate [extracellular space] + H+ [extracellular space] <-> D-Glucuronate [cytosol] + H+ [cytosol] | several | - | WP_079481672.1 | -
L-glutamine transport via ABC system | ATP [cytosol] + H2O [cytosol] + L-Glutamine [extracellular space] -> ADP [cytosol] + L-Glutamine [cytosol] + H+ [cytosol] + Phosphate [cytosol] | several | 3.6.3.21 | BTM20_RS05705 and BTM20_RS05715 and WP_079481813.1 | -
L-glutamate transport via ABC system | ATP [cytosol] + H2O [cytosol] + L-Glutamate [extracellular space] -> ADP [cytosol] + L-Glutamate [cytosol] + H+ [cytosol] + Phosphate [cytosol] | several | 3.6.3.21 | BTM20_RS02425 and BTM20_RS02430 | -
L glutamate transport via proton symport  reversible | L-Glutamate [extracellular space] + H+ [extracellular space] <-> L-Glutamate [cytosol] + H+ [cytosol] | several | - | BTM20_RS07075 | -
Na+/glutamate symport | L-Glutamate [extracellular space] + Sodium [extracellular space] -> L-Glutamate [cytosol] + Sodium [cytosol] | several | - | BTM20_RS07075 or BTM20_RS13090 | -
Glycine betaine transport via proton symport, reversible | Glycine betaine [extracellular space] + H+ [extracellular space] <-> Glycine betaine [cytosol] + H+ [cytosol] | several | - | BTM20_RS09695 | -
Glycerol transport via uniport (facilitated diffusion) | Glycerol [extracellular space] -> Glycerol [cytosol] | several | - | WP_079481067.1 | -
Hexadecanoate transport via proton symport | H+ [periplasm] + Hexadecanoate (n-C16:0) [periplasm] -> H+ [cytosol] + Hexadecanoate (n-C16:0) [cytosol] | several | - | - | -
L-histidine transport via ABC system | ATP [cytosol] + H2O [cytosol] + L-Histidine [extracellular space] -> ADP [cytosol] + H+ [cytosol] + L-Histidine [cytosol] + Phosphate [cytosol] | several | 3.6.3.21 | - | -
Indoleacetaldehyde transport  extracellular | Indole 3 acetaldehyde [cytosol] <-> Indole 3 acetaldehyde [extracellular space] | several | - | - | -
L isoleucine reversible transport via proton symport | H+ [extracellular space] + L-Isoleucine [extracellular space] <-> H+ [cytosol] + L-Isoleucine [cytosol] | several | - | brnQ or brnQ | -
Inositol transport in via proton symport | H+ [extracellular space] + Myo-Inositol [extracellular space] <-> H+ [cytosol] + Myo-Inositol [cytosol] | several | - | - | -
Potassium transport via uniport (facilitated diffusion) | Potassium [extracellular space] -> Potassium [cytosol] | several | - | BTM20_RS05515 | -
L leucine reversible transport via proton symport | H+ [extracellular space] + L-Leucine [extracellular space] <-> H+ [cytosol] + L-Leucine [cytosol] | several | - | brnQ or brnQ | -
L-leucine transport in via sodium symport | L-Leucine [periplasm] + Sodium [periplasm] <-> L-Leucine [cytosol] + Sodium [cytosol] | several | - | - | -
Malate HNa lactate antiporter | L-Lactate [cytosol] + Sodium [cytosol] + 2 H+ [extracellular space] + L-Malate [extracellular space] -> 2 H+ [cytosol] + L-Malate [cytosol] + L-Lactate [extracellular space] + Sodium [extracellular space] | several | - | BTM20_RS00505 | -
Maltose transport via ABC system | ATP [cytosol] + H2O [cytosol] + Maltose [extracellular space] -> ADP [cytosol] + H+ [cytosol] + Maltose [cytosol] + Phosphate [cytosol] | several | 3.6.3.19 | - | -
Maltotriose transport via ABC system | ATP [cytosol] + H2O [cytosol] + Maltotriose [extracellular space] -> ADP [cytosol] + H+ [cytosol] + Maltotriose [cytosol] + Phosphate [cytosol] | several | 3.6.3 | - | -
D-mannose transport via PEP:Pyr PTS | Phosphoenolpyruvate [cytosol] + D-Mannose [extracellular space] -> D-Mannose 6-phosphate [cytosol] + Pyruvate [cytosol] | several | - | BTM20_RS11455 | -
L-methionine transport via ABC system | ATP [cytosol] + H2O [cytosol] + L-Methionine [extracellular space] -> ADP [cytosol] + H+ [cytosol] + L-Methionine [cytosol] + Phosphate [cytosol] | several | - | BTM20_RS10790 and BTM20_RS10795 and BTM20_RS10800 | -
Magnesium transport via ABC system | ATP [cytosol] + H2O [cytosol] + Magnesium [extracellular space] -> ADP [cytosol] + H+ [cytosol] + Magnesium [cytosol] + Phosphate [cytosol] | several | 3.6.3.2 | BTM20_RS00925 | -
Magnesium transport in/out via permease (no H+) | Magnesium [extracellular space] -> Magnesium [cytosol] | several | - | mgtE or BTM20_RS11450 | -
Nickel transport via ABC system | ATP [cytosol] + H2O [cytosol] + Nickel [extracellular space] -> ADP [cytosol] + H+ [cytosol] + Nickel [cytosol] + Phosphate [cytosol] | several | 3.6.3.24 | - | -
O-antigen unit (O5) translocase | H+ [periplasm] + Undecaprenyl diphosphate galactose-rhamnose-mannose-abequose-acetyl [cytosol] -> H+ [cytosol] + Undecaprenyl diphosphate galactose-rhamnose-mannose-abequose-acetyl [periplasm] | several | - | - | -
O-antigen unit (O5) translocase | Undecaprenyl diphosphate galactose-rhamnose-mannose-abequose-acetyl [periplasm] -> Undecaprenyl diphosphate galactose-rhamnose-mannose-abequose-acetyl [extracellular space] | several | - | - | -
Octadecanoate transport via proton symport | H+ [periplasm] + Octadecanoate (n-C18:0) [periplasm] -> H+ [cytosol] + Octadecanoate (n-C18:0) [cytosol] | several | - | - | -
Phosphate transport via ABC system | ATP [cytosol] + H2O [cytosol] + Phosphate [extracellular space] -> ADP [cytosol] + H+ [cytosol] + 2 Phosphate [cytosol] | several | 3.6.3.27 | pstB | -
Phosphate transport in/out via three Na+ symporter | 3 Sodium [extracellular space] + Phosphate [extracellular space] -> 3 Sodium [cytosol] + Phosphate [cytosol] | several | - | BTM20_RS01345 | -
Raffinose transport in via proton symport | H+ [extracellular space] + Raffinose [extracellular space] -> H+ [cytosol] + Raffinose [cytosol] | several | - | - | -
Riboflavin transport in via proton symport | H+ [extracellular space] + Riboflavin [extracellular space] -> H+ [cytosol] + Riboflavin [cytosol] | several | - | BTM20_RS11920 | -
Sulfate transport in via proton symport | H+ [extracellular space] + Sulfate [extracellular space] -> H+ [cytosol] + Sulfate [cytosol] | several | - | BTM20_RS02305 or BTM20_RS10770 | -
Sulfur diffusion | Sulfur [extracellular space] <-> Sulfur [cytosol] | several | - | none (spontaneous) | -
Sucrose transport via PEP:Pyr PTS | Phosphoenolpyruvate [cytosol] + Sucrose [extracellular space] -> Pyruvate [cytosol] + Sucrose 6-phosphate [cytosol] | several | - | BTM20_RS06945 and BTM20_RS09915 and ptsP | -
Thymidine transport in via proton symport | H+ [extracellular space] + Thymidine [extracellular space] -> H+ [cytosol] + Thymidine [cytosol] | several | - | BTM20_RS00665 or BTM20_RS11125 | -
L tryptophan reversible transport via proton symport | H+ [extracellular space] + L-Tryptophan [extracellular space] <-> H+ [cytosol] + L-Tryptophan [cytosol] | several | - | BTM20_RS04685 | -
Tetradecanoate transport via proton symport | H+ [periplasm] + Tetradecanoate (n-C14:0) [periplasm] -> H+ [cytosol] + Tetradecanoate (n-C14:0) [cytosol] | several | - | - | -
L tyrosine reversible transport via proton symport | H+ [extracellular space] + L-Tyrosine [extracellular space] <-> H+ [cytosol] + L-Tyrosine [cytosol] | several | - | - | -
L valine reversible transport via proton symport | H+ [extracellular space] + L-Valine [extracellular space] <-> H+ [cytosol] + L-Valine [cytosol] | several | - | brnQ or brnQ | -
Zinc transport via ABC system | ATP [cytosol] + H2O [cytosol] + Zinc [extracellular space] -> ADP [cytosol] + H+ [cytosol] + Phosphate [cytosol] + Zinc [cytosol] | several | 3.6.3.5 | (BTM20_RS04775 and BTM20_RS11815 and BTM20_RS04770) or (BTM20_RS04775 and BTM20_RS11900 and BTM20_RS04770) | -
Nitrite transport in via proton symport, reversible | H+ [extracellular space] + Nitrite [extracellular space] <-> H+ [cytosol] + Nitrite [cytosol] | several | - | BTM20_RS04510 | -
Nitrite transport out via proton antiport | Nitrite [cytosol] + H+ [extracellular space] -> H+ [cytosol] + Nitrite [extracellular space] | several | - | BTM20_RS04510 | -
D-ribose transport via ABC system | ATP [cytosol] + H2O [cytosol] + D-Ribose [extracellular space] -> ADP [cytosol] + H+ [cytosol] + Phosphate [cytosol] + D-Ribose [cytosol] | several | 3.6.3.17 | rbsD and BTM20_RS07225 and BTM20_RS04220 and rbsB | -
D ribose transport out via ABC system | ATP [cytosol] + H2O [cytosol] + D-Ribose [cytosol] -> ADP [cytosol] + H+ [cytosol] + Phosphate [cytosol] + D-Ribose [extracellular space] | several | - | rbsD and BTM20_RS07225 and BTM20_RS04220 and rbsB | -